One subsystem of Limosilactobacillus_frumenti_MAG_01_testmultiplegenomes (TheMEMOLab/SalmonMicrobialGenomeAtlas_SMGA), a genome-scale metabolic model of Limosilactobacillus frumenti: 6 reactions and 2 genes.

reaction | equation | compartment | EC | gene rule | PMID
Pyridoxine 5-Phosphate Oxidase | O2 + Pyridoxine 5-phosphate -> Hydrogen peroxide + Pyridoxal 5-phosphate | cytosol | - | Limosilactobacillus_frumenti_MAG_01__testmultiplegenomes.RAST.CDS.896 | -
pyridoxine 5-phosphate oxidase (anaerboic | Nicotinamide adenine dinucleotide + Pyridoxine 5-phosphate -> proton + Nicotinamide adenine dinucleotide - reduced + Pyridoxal 5-phosphate | cytosol | - | - | -
NAD-dependent threonine 4-phosphate dehydrogenase | Nicotinamide adenine dinucleotide + O-Phospho-4-hydroxy-L-threonine <-> 2-Amino-3-oxo-4-phosphonooxybutyrate + proton + Nicotinamide adenine dinucleotide - reduced | cytosol | - | Limosilactobacillus_frumenti_MAG_01__testmultiplegenomes.RAST.CDS.309 | -
4-(phosphonooxy)threonine:NAD oxidoreductase | Nicotinamide adenine dinucleotide + O-Phospho-4-hydroxy-L-threonine <-> 3-Amino-2-oxopropyl phosphate + Carbon dioxide + Nicotinamide adenine dinucleotide - reduced | cytosol | - | Limosilactobacillus_frumenti_MAG_01__testmultiplegenomes.RAST.CDS.309 | -
Pyridoxamine 5-Phosphate Oxidase | Water + O2 + Pyridoxamine 5-phosphate -> Hydrogen peroxide + Ammonium + Pyridoxal 5-phosphate | cytosol | - | Limosilactobacillus_frumenti_MAG_01__testmultiplegenomes.RAST.CDS.896 | -
Pyridoxal Kinase | ATP + Pyridoxal -> ADP + proton + Pyridoxal 5-phosphate | cytosol | 2.7.1.35 | - | -

Subsystem: Vitamin B6 metabolism